Iron uptake and metabolism in an organism or community that the file does not name
Subsystem of SRR9275248.asm1 (Gibbons-Lab/2021_microbiome_course_data), a genome-scale metabolic model of an organism or community that the file does not name. It holds 6 reactions and 2 genes.
The model file names no subsystems; reactions are grouped by the subsystem or pathway that their identifiers have in BiGG, VMH, KEGG or MetaCyc, so a group may be only a fragment of its pathway.

1. Iron transport from ferric dicitrate via ABC system  periplasm (FE3DCIT2abcpp)
   ATP [cytosol] + Fe(III)dicitrate [periplasm] + H2O [cytosol] → ADP [cytosol] + Fe(III)dicitrate [cytosol] + H+ [cytosol] + Phosphate [cytosol]
   Genes: k141_27_27

2. Ferric dicitrate chelation (FE3DCITCH)
   2 Citrate + Iron (Fe3+) ⇌ Fe(III)dicitrate  (cytosol)
   Genes: none (spontaneous)

3. Ferrypioverdine  Pputida specific  Ton dependent transport (FE3PYOVD2tonex)
   Ferrypyoverdine P putida KT2440 specific [extracellular space] + H+ [periplasm] → Ferrypyoverdine P putida KT2440 specific [periplasm] + H+ [cytosol]

4. Ferrypyoverdine  dissociation reduction  Pputida specific (FE3PYOVDDR2)
   2 Ferrypyoverdine P putida KT2440 specific + Reduced pyrroloquinoline-quinone ⇌ 2 Fe2+ + 2 H+ + Pyrroloquinoline-quinone + 2 Pyoverdine P putida specific  (periplasm)

5. Pyoverdine export system (PYOVD2tex)
   ATP [cytosol] + H2O [cytosol] + Pyoverdine P putida specific [periplasm] → ADP [cytosol] + H+ [cytosol] + Phosphate [cytosol] + Pyoverdine P putida specific [extracellular space]
   Genes: k141_30_15

6. Ferripyoverdine complex formation  P putida KT2440 specific (FE3PYOVDL2)
   Iron (Fe3+) + Pyoverdine P putida specific ⇌ Ferrypyoverdine P putida KT2440 specific  (extracellular space)
   Genes: none (spontaneous)